A KEGG organism pathway
Organism: Selenomonas sp. oral taxon 920 (Prokaryotes > Bacteria > other Bacillota > Selenomonas)
Projected from a reference pathway through KEGG orthologs, so not all of it need apply to this organism.

Reaction sequence 1:
1) alpha-D-Glucose => alpha-D-Glucose 6-phosphate. ATP + alpha-D-Glucose <=> ADP + alpha-D-Glucose 6-phosphate (R01786, EC 2.7.1.1). Catalysed by hexokinase: BCS37_02465, BCS37_09445.
2) alpha-D-Glucose 6-phosphate <=> D-Fructose 6-phosphate (R13199, EC 5.3.1.9). Catalysed by glucose-6-phosphate isomerase: BCS37_02530.
3) D-Fructose 6-phosphate => D-Fructose 1,6-bisphosphate. ATP + D-Fructose 6-phosphate <=> ADP + D-Fructose 1,6-bisphosphate (R00756, EC 2.7.1.11). Catalysed by 6-phosphofructokinase 1: BCS37_10160, BCS37_11065; ATP-dependent phosphofructokinase / diphosphate-dependent phosphofructokinase: BCS37_03665.
4) D-Fructose 1,6-bisphosphate <=> Glycerone phosphate + D-Glyceraldehyde 3-phosphate (R01068, EC 4.1.2.13). Catalysed by fructose-bisphosphate aldolase, class I: BCS37_00960; fructose-bisphosphate aldolase, class II: BCS37_05165, BCS37_10735.
5) Glycerone phosphate <=> D-Glyceraldehyde 3-phosphate. D-Glyceraldehyde 3-phosphate <=> Glycerone phosphate (R01015, EC 5.3.1.1). Catalysed by triosephosphate isomerase (TIM): BCS37_02435, BCS37_08280.
6) D-Glyceraldehyde 3-phosphate <=> 3-Phospho-D-glyceroyl phosphate. D-Glyceraldehyde 3-phosphate + Orthophosphate + NAD+ <=> 3-Phospho-D-glyceroyl phosphate + NADH + H+ (R01061, EC 1.2.1.12). Catalysed by glyceraldehyde 3-phosphate dehydrogenase (phosphorylating): BCS37_02425.
7) 3-Phospho-D-glyceroyl phosphate <=> 3-Phospho-D-glycerate. ATP + 3-Phospho-D-glycerate <=> ADP + 3-Phospho-D-glyceroyl phosphate (R01512, EC 2.7.2.3). Catalysed by phosphoglycerate kinase: BCS37_02430.
8) 3-Phospho-D-glycerate <=> 2-Phospho-D-glycerate. 2-Phospho-D-glycerate <=> 3-Phospho-D-glycerate (R01518, EC 5.4.2.12). Catalysed by 2,3-bisphosphoglycerate-independent phosphoglycerate mutase: BCS37_02440.
9) 2-Phospho-D-glycerate <=> Phosphoenolpyruvate. 2-Phospho-D-glycerate <=> Phosphoenolpyruvate + H2O (R00658, EC 4.2.1.11). Catalysed by enolase 1/2/3: BCS37_02555.
10) Phosphoenolpyruvate => Pyruvate. ATP + Pyruvate <=> ADP + Phosphoenolpyruvate (R00200, EC 2.7.1.40). Catalysed by pyruvate kinase: BCS37_01500.

Reaction sequence 2 (genes listed for only part of it):
1) 2-Oxoglutarate + Enzyme N6-(lipoyl)lysine => [Dihydrolipoyllysine-residue succinyltransferase] S-succinyldihydrolipoyllysine. Reaction R00621 then R03316 or R01700. No gene is listed for this step.
2) [Dihydrolipoyllysine-residue succinyltransferase] S-succinyldihydrolipoyllysine => Succinyl-CoA + Enzyme N6-(dihydrolipoyl)lysine. Reaction R02570. No gene is listed for this step.
3) Enzyme N6-(dihydrolipoyl)lysine => Enzyme N6-(lipoyl)lysine. Reaction R07618. No gene is listed for this step.
Alternative to steps 1-2: 2-Oxoglutarate <=> Succinyl-CoA. 2 Reduced ferredoxin + Succinyl-CoA + CO2 + 2 H+ <=> 2 Oxidized ferredoxin + 2-Oxoglutarate + CoA (R01197, EC 1.2.7.11, 1.2.7.3). Catalysed by 2-oxoglutarate/2-oxoacid ferredoxin oxidoreductase subunit alpha: BCS37_01185; 2-oxoglutarate/2-oxoacid ferredoxin oxidoreductase subunit beta: BCS37_01180; 2-oxoglutarate ferredoxin oxidoreductase subunit delta: BCS37_01190; 2-oxoglutarate ferredoxin oxidoreductase subunit gamma: BCS37_01175.
4) Succinyl-CoA <=> Succinate. ATP + Succinate + CoA <=> ADP + Orthophosphate + Succinyl-CoA (R00405, EC 6.2.1.5). Catalysed by succinyl-CoA synthetase alpha subunit: BCS37_01005; succinyl-CoA synthetase beta subunit: BCS37_01010. Alternatively: Succinyl-CoA + Acetate <=> Acetyl-CoA + Succinate (R10343, EC 2.8.3.18). Catalysed by succinyl-CoA:acetate CoA-transferase: BCS37_09515.
5) Succinate <=> Fumarate. Quinone + Succinate <=> Hydroquinone + Fumarate (R02164, EC 1.3.5.1). Catalysed by succinate dehydrogenase flavoprotein subunit: BCS37_07925; succinate dehydrogenase iron-sulfur subunit: BCS37_07920; succinate dehydrogenase cytochrome b subunit: BCS37_07930, BCS37_09840.
6) Fumarate <=> (S)-Malate. (S)-Malate <=> Fumarate + H2O (R01082, EC 4.2.1.2). Catalysed by fumarate hydratase subunit alpha: BCS37_07940; fumarate hydratase subunit beta: BCS37_07935; fumarate hydratase, class II: BCS37_02070.
7) (S)-Malate <=> Oxaloacetate. (S)-Malate + NAD+ <=> Oxaloacetate + NADH + H+ (R00342, EC 1.1.1.37). Catalysed by malate dehydrogenase: BCS37_05780.

Reaction sequence 3:
1) L-Serine => O-Acetyl-L-serine. L-Serine + Acetyl-CoA <=> O-Acetyl-L-serine + CoA (R00586, EC 2.3.1.30). Catalysed by serine O-acetyltransferase: BCS37_07625.
2) O-Acetyl-L-serine + Hydrogen sulfide => L-Cysteine. O-Acetyl-L-serine + Hydrogen sulfide <=> L-Cysteine + Acetate (R00897, EC 2.5.1.47). Catalysed by cysteine synthase: BCS37_01675.

Reaction sequence 4 (genes listed for only part of it):
1) CO2 + D-Ribulose 1,5-bisphosphate => 3-Phospho-D-glycerate. Reaction R00024. No gene is listed for this step.
2) 3-Phospho-D-glycerate <=> 3-Phospho-D-glyceroyl phosphate. Reaction R01512 (BCS37_02430), as in step 7 of reaction sequence 1.
3) 3-Phospho-D-glyceroyl phosphate <=> D-Glyceraldehyde 3-phosphate. Reaction R01061 (BCS37_02425), as in step 6 of reaction sequence 1.
4) D-Glyceraldehyde 3-phosphate <=> Glycerone phosphate. Reaction R01015 (BCS37_02435, BCS37_08280), as in step 5 of reaction sequence 1.
5) D-Glyceraldehyde 3-phosphate + Glycerone phosphate <=> D-Fructose 1,6-bisphosphate. Reaction R01068 (BCS37_00960, BCS37_05165, BCS37_10735), as in step 4 of reaction sequence 1.
6) D-Fructose 1,6-bisphosphate => D-Fructose 6-phosphate. Reaction R00762. No gene is listed for this step.
7) D-Fructose 6-phosphate + D-Glyceraldehyde 3-phosphate <=> D-Erythrose 4-phosphate + D-Xylulose 5-phosphate (R01067, EC 2.2.1.1). Catalysed by transketolase: BCS37_00445, BCS37_00450, BCS37_02370, BCS37_02375, BCS37_05090, BCS37_05095.
8) D-Erythrose 4-phosphate + Glycerone phosphate => Sedoheptulose 1,7-bisphosphate. Sedoheptulose 1,7-bisphosphate <=> Glycerone phosphate + D-Erythrose 4-phosphate (R01829, EC 4.1.2.13). Catalysed by fructose-bisphosphate aldolase, class I: BCS37_00960; fructose-bisphosphate aldolase, class II: BCS37_05165, BCS37_10735.
9) From the product of step 7: D-Erythrose 4-phosphate + D-Fructose 6-phosphate <=> Sedoheptulose 7-phosphate + D-Glyceraldehyde 3-phosphate. Reaction R08575. No gene is listed for this step.
10) From the product of step 8: Sedoheptulose 1,7-bisphosphate => Sedoheptulose 7-phosphate. Reaction R01845. No gene is listed for this step.
11) Sedoheptulose 7-phosphate + D-Glyceraldehyde 3-phosphate <=> D-Ribose 5-phosphate + D-Xylulose 5-phosphate (R01641, EC 2.2.1.1). Catalysed by transketolase: BCS37_00445, BCS37_00450, BCS37_02370, BCS37_02375, BCS37_05090, BCS37_05095.
12) D-Ribose 5-phosphate <=> D-Ribulose 5-phosphate (R01056, EC 5.3.1.6). Catalysed by ribose 5-phosphate isomerase B: BCS37_02870, BCS37_08000.
13) From the product of step 11: D-Xylulose 5-phosphate <=> D-Ribulose 5-phosphate. D-Ribulose 5-phosphate <=> D-Xylulose 5-phosphate (R01529, EC 5.1.3.1). Catalysed by ribulose-phosphate 3-epimerase: BCS37_04395.
14) D-Ribulose 5-phosphate => D-Ribulose 1,5-bisphosphate. Reaction R01523. No gene is listed for this step.

Reaction sequence 5 (genes listed for only part of it):
1) beta-D-Glucose 6-phosphate => D-Glucono-1,5-lactone 6-phosphate. Reaction R02736 or R10907. No gene is listed for this step.
2) D-Glucono-1,5-lactone 6-phosphate => 6-Phospho-D-gluconate. Reaction R02035. No gene is listed for this step.
3) 6-Phospho-D-gluconate => D-Ribulose 5-phosphate. 6-Phospho-D-gluconate + NADP+ <=> D-Ribulose 5-phosphate + CO2 + NADPH + H+ (R01528, EC 1.1.1.44). Catalysed by 6-phosphogluconate dehydrogenase: BCS37_08910, BCS37_10120. Alternatively: 6-Phospho-D-gluconate + NAD+ <=> D-Ribulose 5-phosphate + CO2 + NADH + H+ (R10221, EC 1.1.1.343). Catalysed by 6-phosphogluconate dehydrogenase: BCS37_08910, BCS37_10120.
4) D-Ribulose 5-phosphate <=> D-Xylulose 5-phosphate. Reaction R01529 (BCS37_04395), as in step 13 of reaction sequence 4.
5) From the product of step 3: D-Ribulose 5-phosphate <=> D-Ribose 5-phosphate. Reaction R01056 (BCS37_02870, BCS37_08000), as in step 12 of reaction sequence 4.
6) D-Ribose 5-phosphate + D-Xylulose 5-phosphate <=> Sedoheptulose 7-phosphate + D-Glyceraldehyde 3-phosphate. Reaction R01641 (BCS37_00445, BCS37_00450, BCS37_02370, BCS37_02375, BCS37_05090, BCS37_05095), as in step 11 of reaction sequence 4.
7) Sedoheptulose 7-phosphate + D-Glyceraldehyde 3-phosphate <=> D-Erythrose 4-phosphate + D-Fructose 6-phosphate. Reaction R08575. No gene is listed for this step.
8) D-Erythrose 4-phosphate + D-Xylulose 5-phosphate <=> D-Fructose 6-phosphate + D-Glyceraldehyde 3-phosphate. Reaction R01067 (BCS37_00445, BCS37_00450, BCS37_02370, BCS37_02375, BCS37_05090, BCS37_05095), as in step 7 of reaction sequence 4.
9) D-Fructose 6-phosphate <=> alpha-D-Glucose 6-phosphate. Reaction R13199 (BCS37_02530), as in step 2 of reaction sequence 1.
10) alpha-D-Glucose 6-phosphate <=> beta-D-Glucose 6-phosphate (R02739, EC 5.3.1.9). Catalysed by glucose-6-phosphate isomerase: BCS37_02530.

Reaction sequence 6 (genes listed for only part of it):
1) Glycine => L-Serine. 5,10-Methylenetetrahydrofolate + Glycine + H2O <=> Tetrahydrofolate + L-Serine (R00945, EC 2.1.2.1). Catalysed by glycine hydroxymethyltransferase: BCS37_00415, BCS37_00420, BCS37_07995.
2) L-Serine => Hydroxypyruvate. Reaction R00588. No gene is listed for this step.
3) Hydroxypyruvate => D-Glycerate. D-Glycerate + NAD+ <=> Hydroxypyruvate + NADH + H+ (R01388, EC 1.1.1.29). Catalysed by glycerate dehydrogenase: BCS37_00475.
4) D-Glycerate => 2-Phospho-D-glycerate. D-Glycerate + ATP <=> 2-Phospho-D-glycerate + ADP (R08572, EC 2.7.1.165). Catalysed by glycerate 2-kinase: BCS37_00480.
5) 2-Phospho-D-glycerate <=> Phosphoenolpyruvate. Reaction R00658 (BCS37_02555), as in step 9 of reaction sequence 1.
6) Phosphoenolpyruvate => Oxaloacetate. Reaction R00345. No gene is listed for this step.
7) Oxaloacetate <=> (S)-Malate. Reaction R00342 (BCS37_05780), as in step 7 of reaction sequence 2.
8) (S)-Malate => L-Malyl-CoA. Reaction R01256. No gene is listed for this step.
9) L-Malyl-CoA <=> Glyoxylate. Reaction R00473. No gene is listed for this step.
10) Glyoxylate => Glycine. Reaction R00588. No gene is listed for this step.

Reaction sequence 7 (genes listed for only part of it):
1) D-Gluconic acid => 2-Dehydro-3-deoxy-D-gluconate. Reaction R01538. No gene is listed for this step.
2) 2-Dehydro-3-deoxy-D-gluconate => 2-Dehydro-3-deoxy-6-phospho-D-gluconate. ATP + 2-Dehydro-3-deoxy-D-gluconate <=> ADP + 2-Dehydro-3-deoxy-6-phospho-D-gluconate (R01541, EC 2.7.1.45). Catalysed by 2-dehydro-3-deoxygluconokinase: BCS37_00175, BCS37_10065.
3) 2-Dehydro-3-deoxy-6-phospho-D-gluconate <=> D-Glyceraldehyde 3-phosphate + Pyruvate (R05605, EC 4.1.2.14). Catalysed by 2-dehydro-3-deoxyphosphogluconate aldolase / (4S)-4-hydroxy-2-oxoglutarate aldolase: BCS37_00170, BCS37_10070.
4) D-Glyceraldehyde 3-phosphate <=> 3-Phospho-D-glyceroyl phosphate. Reaction R01061 (BCS37_02425), as in step 6 of reaction sequence 1.
5) 3-Phospho-D-glyceroyl phosphate <=> 3-Phospho-D-glycerate. Reaction R01512 (BCS37_02430), as in step 7 of reaction sequence 1.

Reaction sequence 8 (genes listed for only part of it):
1) 3-Phospho-D-glycerate => 3-Phosphonooxypyruvate. 3-Phospho-D-glycerate + NAD+ <=> 3-Phosphonooxypyruvate + NADH + H+ (R01513, EC 1.1.1.95). Catalysed by D-3-phosphoglycerate dehydrogenase / 2-oxoglutarate reductase: BCS37_02650, BCS37_10080.
2) 3-Phosphonooxypyruvate => O-Phospho-L-serine. O-Phospho-L-serine + 2-Oxoglutarate <=> 3-Phosphonooxypyruvate + L-Glutamate (R04173, EC 2.6.1.52). Catalysed by phosphoserine aminotransferase: BCS37_10595.
3) O-Phospho-L-serine => L-Serine. Reaction R00582. No gene is listed for this step.

Reaction sequence 9 (genes listed for only part of it):
1) Propanoyl-CoA => (S)-Methylmalonyl-CoA. Reaction R01859. No gene is listed for this step.
2) (S)-Methylmalonyl-CoA => (R)-Methylmalonyl-CoA. (R)-Methylmalonyl-CoA <=> (S)-Methylmalonyl-CoA (R02765, EC 5.1.99.1). Catalysed by methylmalonyl-CoA/ethylmalonyl-CoA epimerase: BCS37_09495.
3) (R)-Methylmalonyl-CoA <=> Succinyl-CoA (R00833, EC 5.4.99.2). Catalysed by methylmalonyl-CoA mutase: BCS37_10185, BCS37_10190; methylmalonyl-CoA mutase, N-terminal domain: BCS37_09510; methylmalonyl-CoA mutase, C-terminal domain: BCS37_09505.

Further reactions:
Acetyl-CoA <=> Pyruvate. 2 Reduced ferredoxin + Acetyl-CoA + CO2 + 2 H+ <=> 2 Oxidized ferredoxin + Pyruvate + CoA (R01196, EC 1.2.7.1, 1.2.7.11). Catalysed by 2-oxoglutarate/2-oxoacid ferredoxin oxidoreductase subunit alpha: BCS37_01185; 2-oxoglutarate/2-oxoacid ferredoxin oxidoreductase subunit beta: BCS37_01180; pyruvate-ferredoxin/flavodoxin oxidoreductase: BCS37_04850.
(R)-3-Hydroxybutanoyl-CoA <=> Crotonoyl-CoA. (R)-3-Hydroxybutanoyl-CoA <=> Crotonoyl-CoA + H2O (R03027, EC 4.2.1.55). Catalysed by 3-hydroxybutyryl-CoA dehydratase: BCS37_02380.
(2S)-Ethylmalonyl-CoA <=> (2R)-Ethylmalonyl-CoA (R09979, EC 5.1.99.1). Catalysed by methylmalonyl-CoA/ethylmalonyl-CoA epimerase: BCS37_09495.
Acetyl-CoA <=> Pyruvate. Pyruvate + CoA + Oxidized flavodoxin <=> Acetyl-CoA + CO2 + Reduced flavodoxin (R10866, EC 1.2.8.1). Catalysed by pyruvate-ferredoxin/flavodoxin oxidoreductase: BCS37_04850.
Glyoxylate + L-Glutamate => 2-Oxoglutarate + Glycine. Glycine + 2-Oxoglutarate <=> Glyoxylate + L-Glutamate (R00372, EC 2.6.1.44). Catalysed by alanine-glyoxylate transaminase / (R)-3-amino-2-methylpropionate-pyruvate transaminase: BCS37_03345.
Glyoxylate => Glycine. L-Alanine + Glyoxylate <=> Pyruvate + Glycine (R00369, EC 2.6.1.44). Catalysed by alanine-glyoxylate transaminase / (R)-3-amino-2-methylpropionate-pyruvate transaminase: BCS37_03345.
(S)-Malate <=> Pyruvate. (S)-Malate + NAD+ <=> Pyruvate + CO2 + NADH + H+ (R00214, EC 1.1.1.38). Catalysed by malate dehydrogenase (oxaloacetate-decarboxylating): BCS37_11275.
Formate + Tetrahydrofolate => 10-Formyltetrahydrofolate. Tetrahydrofolate + Formate + ATP <=> ADP + Orthophosphate + 10-Formyltetrahydrofolate (R00943, EC 6.3.4.3). Catalysed by formate--tetrahydrofolate ligase: BCS37_09555.
10-Formyltetrahydrofolate => 5,10-Methenyltetrahydrofolate. 5,10-Methenyltetrahydrofolate + H2O <=> 10-Formyltetrahydrofolate + H+ (R01655, EC 3.5.4.9). Catalysed by methylenetetrahydrofolate dehydrogenase (NADP+) / methenyltetrahydrofolate cyclohydrolase: BCS37_09560.
5,10-Methenyltetrahydrofolate => 5,10-Methylenetetrahydrofolate. 5,10-Methylenetetrahydrofolate + NADP+ <=> 5,10-Methenyltetrahydrofolate + NADPH (R01220, EC 1.5.1.5). Catalysed by methylenetetrahydrofolate dehydrogenase (NADP+) / methenyltetrahydrofolate cyclohydrolase: BCS37_09560.
Oxaloacetate => Phosphoenolpyruvate. ATP + Oxaloacetate <=> ADP + Phosphoenolpyruvate + CO2 (R00341, EC 4.1.1.49). Catalysed by phosphoenolpyruvate carboxykinase (ATP): BCS37_02775.
D-Ribose 5-phosphate <=> 5-Phospho-alpha-D-ribose 1-diphosphate. ATP + D-Ribose 5-phosphate <=> AMP + 5-Phospho-alpha-D-ribose 1-diphosphate (R01049, EC 2.7.6.1). Catalysed by ribose-phosphate pyrophosphokinase: BCS37_07660.
alpha-D-Glucose 6-phosphate <=> beta-D-Fructose 6-phosphate (R02740, EC 5.3.1.9). Catalysed by glucose-6-phosphate isomerase: BCS37_02530.
L-Serine => Ammonia + Pyruvate. L-Serine <=> Pyruvate + Ammonia (R00220, EC 4.3.1.19). Catalysed by threonine dehydratase: BCS37_04695.
Formate => CO2. Formate + NAD+ <=> H+ + CO2 + NADH (R00519, EC 1.17.1.9). Catalysed by formate dehydrogenase major subunit: BCS37_01650; formate dehydrogenase iron-sulfur subunit: BCS37_01660; formate dehydrogenase subunit gamma: BCS37_01665.
D-Gluconic acid => 6-Phospho-D-gluconate. ATP + D-Gluconic acid <=> ADP + 6-Phospho-D-gluconate (R01737, EC 2.7.1.12). Catalysed by gluconokinase: BCS37_10140.

This pathway is Carbon metabolism - Selenomonas sp. oral taxon 920.
KEGG pathway selt01200
Class: Pathway map

Modules complete in this genome:
Cysteine biosynthesis, serine => cysteine (M00021)
Citrate cycle, second carbon oxidation, 2-oxoglutarate => oxaloacetate (M00011)
Glycolysis, core module involving three-carbon compounds (M00002)
PRPP biosynthesis, ribose-5P => PRPP (M00005)
Glycolysis (Embden-Meyerhof pathway), glucose => pyruvate (M00001)
Pyruvate oxidation, pyruvate => acetyl-CoA (M00307)
